Glyoxylate Metabolism in Escherichia coli (genome 562.28744)
Subsystem of BiGGr 562_28744, a genome-scale metabolic model of Escherichia coli (genome 562.28744). It holds 5 reactions and 4 genes.
The model file names no subsystems; reactions are grouped by the subsystem or pathway that their identifiers have in BiGG, VMH, KEGG or MetaCyc, so a group may be only a fragment of its pathway.

1. glycerate kinase, EC 2.7.1.31
   ATP(4-) + D-glycerate => 3-phosphonato-D-glycerate(3-) + ADP(3-) + hydron  (cytosol)
   Genes: BEBKPJDD_03816

2. glyoxalate carboligase, EC 4.1.1.47
   2 glyoxylate + hydron => 2-hydroxy-3-oxopropanoate + CO2  (cytosol)
   Genes: BEBKPJDD_03822

3. Glycolate dehydrogenase (NAD), EC 1.1.1.26, 1.1.1.29, 1.1.1.79
   glyoxylate + hydron + NADH(2-) => glycolate + NAD(1-)  (cytosol)
   Genes: BEBKPJDD_05274 or BEBKPJDD_03127

4. Glycolate dehydrogenase (NADP), EC 1.1.1.79
   glyoxylate + hydron + NADPH(4-) => glycolate + NADP(3-)  (cytosol)
   Genes: BEBKPJDD_03127 or BEBKPJDD_05274

5. Dehydroglycine Hydratase
   dehydroglycinate + H2O + hydron => glyoxylate + ammonium  (cytosol)
   Genes: none (spontaneous)

Genes: BEBKPJDD_03822, BEBKPJDD_05274, BEBKPJDD_03127, BEBKPJDD_03816